Cardiolipin Biosynthesis CL(a-13:0/i-24:0/i-17:0/a-21:0) (SMP0049001, PW049909)

Organism: Homo sapiens
Category: Disease

Description:
Cardiolipin (CL) is an important component of the inner mitochondrial membrane where it constitutes about 20% of the total lipid composition. It is essential for the optimal function of numerous enzymes that are involved in mitochondrial energy metabolism. (Wikipedia) Cardiolipin biosynthesis occurs mainly in the mitochondria, but there also exists an alternative synthesis route for CDP-diacylglycerol that takes place in the endoplasmic reticulum. This second route may supplement this pathway. All membrane-localized enzymes are coloured dark green in the image. First, dihydroxyacetone phosphate (or glycerone phosphate) from glycolysis is used by the cytosolic enzyme glycerol-3-phosphate dehydrogenase [NAD(+)] to synthesize sn-glycerol 3-phosphate. Second, the mitochondrial outer membrane enzyme glycerol-3-phosphate acyltransferase esterifies an acyl-group to the sn-1 position of sn-glycerol 3-phosphate to form 1-acyl-sn-glycerol 3-phosphate (lysophosphatidic acid or LPA). Third, the enzyme 1-acyl-sn-glycerol-3-phosphate acyltransferase converts LPA into phosphatidic acid (PA or 1,2-diacyl-sn-glycerol 3-phosphate) by esterifying an acyl-group to the sn-2 position of the glycerol backbone. PA is then transferred to the inner mitochondrial membrane to continue cardiolipin synthesis. Fourth, magnesium-dependent phosphatidate cytidylyltransferase catalyzes the conversion of PA into CDP-diacylglycerol. Fifth, CDP-diacylglycerol--glycerol-3-phosphate 3-phosphatidyltransferase synthesizes phosphatidylglycerophosphate (PGP). Sixth, phosphatidylglycerophosphatase and protein-tyrosine phosphatase dephosphorylates PGP to form phosphatidylglycerol (PG). Last, cardiolipin synthase catalyzes the synthesis of cardiolipin by transferring a phosphatidyl group from a second CDP-diacylglycerol to PG. It requires a divalent metal cation cofactor. Newly synthesized cardiolipins undergo remodeling, a process carried out by the enzyme tafazzin. A mutated tafazzin gene disrupts this post-synthetic remodeling and causes Barth syndrome (BTHS), an X-linked human disease (PMID: 16973164). BTHS patients seem to lack acyl specificity and consequently, many potential cardiolipin species can exist (PMID: 16226238).

Reactions and transport:
1. NADH + Dihydroxyacetone phosphate + Hydrogen Ion => NAD + Glycerol 3-phosphate; catalyst: Glycerol-3-phosphate dehydrogenase [NAD(+)], cytoplasmic (GPD1)
2. Anteisotridecanoyl-CoA + Glycerol 3-phosphate => Coenzyme A + LPA(a-13:0/0:0); catalyst: Glycerol-3-phosphate acyltransferase 1, mitochondrial (GPAM)
3. Isotetracosanoyl-CoA + LPA(a-13:0/0:0) => Coenzyme A + PA(a-13:0/i-24:0); catalyst: 1-acyl-sn-glycerol-3-phosphate acyltransferase epsilon (AGPAT5)
4. PA(a-13:0/i-24:0) + Cytidine triphosphate => CDP-DG(a-13:0/i-24:0) + Pyrophosphate; catalyst: Phosphatidate cytidylyltransferase 2 (CDS2); EC 2.7.7.41
5. CDP-DG(a-13:0/i-24:0) + Glycerol 3-phosphate => Cytidine monophosphate + PGP(a-13:0/i-24:0); catalyst: CDP-diacylglycerol--glycerol-3-phosphate 3-phosphatidyltransferase, mitochondrial (PGS1); EC 2.7.8.5
6. Water + PGP(a-13:0/i-24:0) => PG(a-13:0/i-24:0) + Phosphate; catalyst: Phosphatidylglycerophosphatase and protein-tyrosine phosphatase 1 (PTPMT1)
7. PG(a-13:0/i-24:0) + CDP-DG(i-17:0/a-21:0) => Cytidine monophosphate + CL(a-13:0/i-24:0/i-17:0/a-21:0); catalyst: Cardiolipin synthase (CRLS1)

Linked pathways:
Glycolysis via Dihydroxyacetone phosphate

Proteins:
Phosphatidate cytidylyltransferase 2 (CDS2, O95674); Cardiolipin synthase (CRLS1, Q9UJA2); CDP-diacylglycerol--glycerol-3-phosphate 3-phosphatidyltransferase, mitochondrial (PGS1, Q32NB8); Glycerol-3-phosphate acyltransferase 1, mitochondrial (GPAM, Q9HCL2); Glycerol-3-phosphate dehydrogenase [NAD(+)], cytoplasmic (GPD1, P21695); Phosphatidylglycerophosphatase and protein-tyrosine phosphatase 1 (PTPMT1, Q8WUK0); 1-acyl-sn-glycerol-3-phosphate acyltransferase epsilon (AGPAT5, Q9NUQ2)

Metabolites:
Anteisotridecanoyl-CoA; CDP-DG(a-13:0/i-24:0); CDP-DG(i-17:0/a-21:0); CL(a-13:0/i-24:0/i-17:0/a-21:0); Coenzyme A; Cytidine monophosphate; Cytidine triphosphate; Dihydroxyacetone phosphate; Glycerol 3-phosphate; Hydrogen Ion; Isotetracosanoyl-CoA; LPA(a-13:0/0:0); NAD; NADH; PA(a-13:0/i-24:0); PG(a-13:0/i-24:0); PGP(a-13:0/i-24:0); Phosphate; Pyrophosphate; Water

References:
PMID 16678169, PMID 21173190, PMID 22409430, PMID 18238778, PMID 16460752, PMID 24549054, PMID 7772607, PMID 14702039, PMID 17974005